AGORA2 Campylobacter upsaliensis JV21: Transport, periplasmatic
Organism: Campylobacter upsaliensis JV21
169 reactions.

1. 7-Aminoclonazepam diffusion extracellular to periplasm (7A_CZPtex)
   7-Aminoclonazepam [extracellular space] <=> 7-Aminoclonazepam [periplasm]

2. 7-Aminoclonazepam transport, reversible, hypothetical reaction, periplasmatic (t7ACZPpp)
   7-Aminoclonazepam [periplasm] <=> 7-Aminoclonazepam [cytosol]

3. acetoacetate diffusion extracellular to periplasm (ACACtex)
   Acetoacetate [extracellular space] <=> Acetoacetate [periplasm]

4. Acetoacetate Transport via Proton Symport, periplasmatic (ACACt2pp)
   Acetoacetate [periplasm] + proton [periplasm] <=> Acetoacetate [cytosol] + proton [cytosol]

5. acetate diffusion extracellular to periplasm (ACtex)
   Acetate [extracellular space] <=> Acetate [periplasm]

6. acetate transporter, periplasmatic (ACtrpp)
   Acetate [periplasm] <=> Acetate [cytosol]

7. 2-Oxoglutarate diffusion extracellular to periplasm (AKGtex)
   2-Oxoglutarate [extracellular space] <=> 2-Oxoglutarate [periplasm]

8. 2-oxoglutarate reversible transport via symport, periplasmatic (AKGt2rpp)
   2-Oxoglutarate [periplasm] + proton [periplasm] <=> 2-Oxoglutarate [cytosol] + proton [cytosol]

9. L-alanyl-L-aspartate diffusion extracellular to periplasm (ALAASPtex)
   L-alanyl-L-aspartate [extracellular space] <=> L-alanyl-L-aspartate [periplasm]

10. L-alanyl-L-aspartate transport via ABC system, periplasmatic (ALAASPabcpp)
   L-alanyl-L-aspartate [periplasm] + ATP [cytosol] + Water [cytosol] => ADP [cytosol] + L-alanyl-L-aspartate [cytosol] + proton [cytosol] + hydrogenphosphate [cytosol]

11. L-alanyl-L-glutamine diffusion extracellular to periplasm (ALAGLNtex)
   L-alanyl-L-glutamine [extracellular space] <=> L-alanyl-L-glutamine [periplasm]

12. L-alanyl-L-glutamine transport via ABC system, periplasmatic (ALAGLNabcpp)
   L-alanyl-L-glutamine [periplasm] + ATP [cytosol] + Water [cytosol] => ADP [cytosol] + L-alanyl-L-glutamine [cytosol] + proton [cytosol] + hydrogenphosphate [cytosol]

13. L-alanyl-L-glutamate diffusion extracellular to periplasm (ALAGLUtex)
   L-alanyl-L-glutamate [extracellular space] <=> L-alanyl-L-glutamate [periplasm]

14. L-alanyl-L-glutamate transport via ABC system, periplasmatic (ALAGLUabcpp)
   L-alanyl-L-glutamate [periplasm] + ATP [cytosol] + Water [cytosol] => ADP [cytosol] + L-alanyl-L-glutamate [cytosol] + proton [cytosol] + hydrogenphosphate [cytosol]

15. L-alanylglycine diffusion extracellular to periplasm (ALAGLYtex)
   L-alanylglycine [extracellular space] <=> L-alanylglycine [periplasm]

16. L-alanylglycine transport via ABC system, periplasmatic (ALAGLYabcpp)
   L-alanylglycine [periplasm] + ATP [cytosol] + Water [cytosol] => ADP [cytosol] + L-alanylglycine [cytosol] + proton [cytosol] + hydrogenphosphate [cytosol]

17. L-alanyl-L-histidine diffusion extracellular to periplasm (ALAHIStex)
   L-alanyl-L-histidine [extracellular space] <=> L-alanyl-L-histidine [periplasm]

18. L-alanyl-L-histidine transport via ABC system, periplasmatic (ALAHISabcpp)
   L-alanyl-L-histidine [periplasm] + ATP [cytosol] + Water [cytosol] => ADP [cytosol] + L-alanyl-L-histidine [cytosol] + proton [cytosol] + hydrogenphosphate [cytosol]

19. L-alanyl-L-leucine diffusion extracellular to periplasm (ALALEUtex)
   L-alanyl-L-leucine [extracellular space] <=> L-alanyl-L-leucine [periplasm]

20. L-alanyl-L-leucine transport via ABC system, periplasmatic (ALALEUabcpp)
   L-alanyl-L-leucine [periplasm] + ATP [cytosol] + Water [cytosol] => ADP [cytosol] + L-alanyl-L-leucine [cytosol] + proton [cytosol] + hydrogenphosphate [cytosol]

21. L-alanyl-L-threonine diffusion extracellular to periplasm (ALATHRtex)
   L-alanyl-L-threonine [extracellular space] <=> L-alanyl-L-threonine [periplasm]

22. L-alanyl-L-threonine transport via ABC system, periplasmatic (ALATHRabcpp)
   L-alanyl-L-threonine [periplasm] + ATP [cytosol] + Water [cytosol] => ADP [cytosol] + L-alanyl-L-threonine [cytosol] + proton [cytosol] + hydrogenphosphate [cytosol]

23. 7-Amino Nitrozepam diffusion extracellular to periplasm (ANZPtex)
   7-Amino Nitrozepam [extracellular space] <=> 7-Amino Nitrozepam [periplasm]

24. 7-Amino Nitrozepam transport, reversible, hypothetical reaction, periplasmatic (tANZPpp)
   7-Amino Nitrozepam [periplasm] <=> 7-Amino Nitrozepam [cytosol]

25. D-Arabinose diffusion extracellular to periplasm (ARAB_Dtex)
   D-Arabinose [extracellular space] <=> D-Arabinose [periplasm]

26. D-Arabinose transport via proton symport, periplasmatic (ARABDt2pp)
   D-Arabinose [periplasm] + proton [periplasm] <=> D-Arabinose [cytosol] + proton [cytosol]

27. L-asparagine diffusion extracellular to periplasm (ASN_Ltex)
   L-asparagine [extracellular space] <=> L-asparagine [periplasm]

28. L-asparagine reversible transport via proton symport, periplasmatic (ASNt2rpp)
   L-asparagine [periplasm] + proton [periplasm] <=> L-asparagine [cytosol] + proton [cytosol]

29. arsenite diffusion extracellular to periplasm (ASO3tex)
   arsenite [extracellular space] <=> arsenite [periplasm]

30. arsenite transport via diffusion, periplasmatic (ASO3tpp)
   arsenite [periplasm] <=> arsenite [cytosol]

31. arsenate diffusion extracellular to periplasm (ASO4tex)
   arsenate [extracellular space] <=> arsenate [periplasm]

32. Arsenate transport via permease, periplasmatic (ASO4tpp)
   arsenate [periplasm] <=> arsenate [cytosol]

33. L-aspartate diffusion extracellular to periplasm (ASP_Ltex)
   L-aspartate [extracellular space] <=> L-aspartate [periplasm]

34. L-asparate transport via proton symport (3 H), periplasmatic (ASPt2_3pp)
   L-aspartate [periplasm] + 3 proton [periplasm] => L-aspartate [cytosol] + 3 proton [cytosol]

35. L-aspartate transport in via proton symport, periplasmatic (ASPt2pp)
   L-aspartate [periplasm] + proton [periplasm] => L-aspartate [cytosol] + proton [cytosol]

36. butyrate diffusion extracellular to periplasm (BUTtex)
   Butyrate [extracellular space] <=> Butyrate [periplasm]

37. Butyrate transport via proton symport, periplasmatic (BUTt2pp)
   Butyrate [periplasm] + proton [periplasm] => Butyrate [cytosol] + proton [cytosol]

38. calcium(2+) diffusion extracellular to periplasm (CA2tex), EC 3.6.3.8
   calcium(2+) [extracellular space] <=> calcium(2+) [periplasm]

39. calcium transport via ABC system, periplasmatic (CA2abcpp), EC 3.6.3, 3.6.3.8
   ATP [cytosol] + calcium(2+) [periplasm] + Water [cytosol] => ADP [cytosol] + calcium(2+) [cytosol] + proton [cytosol] + hydrogenphosphate [cytosol]

40. Cadmium diffusion extracellular to periplasm (CD2tex)
   Cadmium [extracellular space] <=> Cadmium [periplasm]

41. cadmium transport out via antiport, reversible, periplasmatic (CD2t6rpp)
   Cadmium [cytosol] + proton [periplasm] + potassium [periplasm] <=> Cadmium [periplasm] + proton [cytosol] + potassium [cytosol]

42. potassium transport via uniport reversible (facilitated diffusion), periplasmatic (Kt1rpp)
   potassium [periplasm] <=> potassium [cytosol]

43. potassium proton antiporter irreversible, periplasmatic (Kt3pp)
   proton [periplasm] + potassium [cytosol] => proton [cytosol] + potassium [periplasm]

44. potassium diffusion extracellular to periplasm (Ktex)
   potassium [extracellular space] <=> potassium [periplasm]

45. ZN2t4, periplasmatic (ZN2t4pp)
   proton [periplasm] + potassium [periplasm] + Zinc [cytosol] <=> proton [cytosol] + potassium [cytosol] + Zinc [periplasm]

46. Zinc diffusion extracellular to periplasm (ZN2tex)
   Zinc [extracellular space] <=> Zinc [periplasm]

47. zinc transport via ABC system, periplasmatic (ZNabcpp), EC 3.6.3.5
   ATP [cytosol] + Water [cytosol] + Zinc [periplasm] => ADP [cytosol] + proton [cytosol] + hydrogenphosphate [cytosol] + Zinc [cytosol]

48. L-cysteinylglycine diffusion extracellular to periplasm (CGLYtex)
   L-cysteinylglycine [extracellular space] <=> L-cysteinylglycine [periplasm]

49. L-cysteinylglycine transport via ABC system, periplasmatic (CGLYabcpp)
   ATP [cytosol] + L-cysteinylglycine [periplasm] + Water [cytosol] => ADP [cytosol] + L-cysteinylglycine [cytosol] + proton [cytosol] + hydrogenphosphate [cytosol]

50. Chloramphenicol diffusion extracellular to periplasm (CHLPHNCLtex)
   Chloramphenicol [extracellular space] <=> Chloramphenicol [periplasm]

51. Chloramphenicol transport, reversible, hypothetical reaction, periplasmatic (tCAPpp)
   Chloramphenicol [periplasm] <=> Chloramphenicol [cytosol]

52. Citrate diffusion extracellular to periplasm (CITtex)
   Citrate [extracellular space] <=> Citrate [periplasm]

53. iron (III) dicitrate transport via ABC system, periplasmatic (FEDCabcpp)
   ATP [cytosol] + 2 Citrate [periplasm] + Fe3+ [periplasm] + Water [cytosol] => ADP [cytosol] + 2 Citrate [cytosol] + Fe3+ [cytosol] + proton [cytosol] + hydrogenphosphate [cytosol]

54. Chloride diffusion extracellular to periplasm (CLtex)
   Chloride [extracellular space] <=> Chloride [periplasm]

55. Major Facilitator(MFS) TCDB:2.A.1.14.6, periplasmatic (r2137pp)
   Chloride [periplasm] <=> Chloride [cytosol]

56. carbon dioxide diffusion extracellular to periplasm (CO2tex)
   Carbon dioxide [extracellular space] <=> Carbon dioxide [periplasm]

57. CO2 Transporter via Diffusion, periplasmatic (CO2tpp)
   Carbon dioxide [periplasm] <=> Carbon dioxide [cytosol]

58. Co2+ diffusion extracellular to periplasm (COBALT2tex)
   Co2+ [extracellular space] <=> Co2+ [periplasm]

59. cobalt transport in/out via permease (no H+), periplasmatic (COBALTt5pp)
   Co2+ [cytosol] <=> Co2+ [periplasm]

60. Cu2+ diffusion extracellular to periplasm (CU2tex)
   Cu2+ [extracellular space] <=> Cu2+ [periplasm]

61. Copper transport via ABC system, periplasmatic (Cuabcpp)
   ATP [cytosol] + Cu2+ [periplasm] + Water [cytosol] => ADP [cytosol] + Cu2+ [cytosol] + proton [cytosol] + hydrogenphosphate [cytosol]

62. Clonazepam diffusion extracellular to periplasm (CZPtex)
   Clonazepam [extracellular space] <=> Clonazepam [periplasm]

63. Clonazepam transport, reversible, hypothetical reaction, periplasmatic (tCZPpp)
   Clonazepam [periplasm] <=> Clonazepam [cytosol]

64. Fe2+ diffusion extracellular to periplasm (FE2tex)
   Fe2+ [extracellular space] <=> Fe2+ [periplasm]

65. iron (II) transport via ABC system, periplasmatic (FE2abcpp)
   ATP [cytosol] + Fe2+ [periplasm] + Water [cytosol] => ADP [cytosol] + Fe2+ [cytosol] + proton [cytosol] + hydrogenphosphate [cytosol]

66. Fe3+ diffusion extracellular to periplasm (FE3tex)
   Fe3+ [extracellular space] <=> Fe3+ [periplasm]

67. iron (III) transport via ABC system, periplasmatic (FE3abcpp), EC 3.6.3.30
   ATP [cytosol] + Fe3+ [periplasm] + Water [cytosol] => ADP [cytosol] + Fe3+ [cytosol] + proton [cytosol] + hydrogenphosphate [cytosol]

68. Fumarate diffusion extracellular to periplasm (FUMtex)
   Fumarate [extracellular space] <=> Fumarate [periplasm]

69. fumarate reversible transport via symport, periplasmatic (FUMt2rpp)
   Fumarate [periplasm] + proton [periplasm] <=> Fumarate [cytosol] + proton [cytosol]

70. Glycyl-L-asparagine diffusion extracellular to periplasm (GLYASNtex)
   Glycyl-L-asparagine [extracellular space] <=> Glycyl-L-asparagine [periplasm]

71. Glycyl-L-asparagine transport via ABC system, periplasmatic (GLYASNabcpp)
   ATP [cytosol] + Glycyl-L-asparagine [periplasm] + Water [cytosol] => ADP [cytosol] + Glycyl-L-asparagine [cytosol] + proton [cytosol] + hydrogenphosphate [cytosol]

72. Glycyl-L-aspartate diffusion extracellular to periplasm (GLYASPtex)
   Glycyl-L-aspartate [extracellular space] <=> Glycyl-L-aspartate [periplasm]

73. Glycyl-L-aspartate transport via ABC system, periplasmatic (GLYASPabcpp)
   ATP [cytosol] + Glycyl-L-aspartate [periplasm] + Water [cytosol] => ADP [cytosol] + Glycyl-L-aspartate [cytosol] + proton [cytosol] + hydrogenphosphate [cytosol]

74. Gly-Cys diffusion extracellular to periplasm (GLYCYStex)
   Gly-Cys [extracellular space] <=> Gly-Cys [periplasm]

75. Gly-Cys ABC transporter, periplasmatic (GLYCYSabcpp)
   ATP [cytosol] + Gly-Cys [periplasm] + Water [cytosol] => ADP [cytosol] + Gly-Cys [cytosol] + proton [cytosol] + hydrogenphosphate [cytosol]

76. Glycyl-L-glutamine diffusion extracellular to periplasm (GLYGLNtex)
   Glycyl-L-glutamine [extracellular space] <=> Glycyl-L-glutamine [periplasm]

77. Glycyl-L-glutamine transport via ABC system, periplasmatic (GLYGLNabcpp)
   ATP [cytosol] + Glycyl-L-glutamine [periplasm] + Water [cytosol] => ADP [cytosol] + Glycyl-L-glutamine [cytosol] + proton [cytosol] + hydrogenphosphate [cytosol]

78. Glycyl-L-glutamate diffusion extracellular to periplasm (GLYGLUtex)
   Glycyl-L-glutamate [extracellular space] <=> Glycyl-L-glutamate [periplasm]

79. Glycyl-L-glutamate transport via ABC system, periplasmatic (GLYGLUabcpp)
   ATP [cytosol] + Glycyl-L-glutamate [periplasm] + Water [cytosol] => ADP [cytosol] + Glycyl-L-glutamate [cytosol] + proton [cytosol] + hydrogenphosphate [cytosol]

80. Glycylleucine diffusion extracellular to periplasm (GLYLEUtex)
   Glycylleucine [extracellular space] <=> Glycylleucine [periplasm]

81. Transport of Glycylleucine by the Apical Pept1 Amino Acid Transporters, periplasmatic (GLYLEUPEPT1tcpp)
   Glycylleucine [periplasm] + proton [periplasm] => Glycylleucine [cytosol] + proton [cytosol]

82. Glycyl-L-methionine diffusion extracellular to periplasm (GLYMETtex)
   Glycyl-L-methionine [extracellular space] <=> Glycyl-L-methionine [periplasm]

83. Glycyl-L-methionine transport via ABC system, periplasmatic (GLYMETabcpp)
   ATP [cytosol] + Glycyl-L-methionine [periplasm] + Water [cytosol] => ADP [cytosol] + Glycyl-L-methionine [cytosol] + proton [cytosol] + hydrogenphosphate [cytosol]

84. Glycylphenylalanine diffusion extracellular to periplasm (GLYPHEtex)
   Glycylphenylalanine [extracellular space] <=> Glycylphenylalanine [periplasm]

85. Glycyl-L-phenylalanine transport via ABC system, periplasmatic (GLYPHEabcpp)
   ATP [cytosol] + Glycylphenylalanine [periplasm] + Water [cytosol] => ADP [cytosol] + Glycylphenylalanine [cytosol] + proton [cytosol] + hydrogenphosphate [cytosol]

86. Glycylproline diffusion extracellular to periplasm (GLYPROtex)
   Glycylproline [extracellular space] <=> Glycylproline [periplasm]

87. Glycyl-L-proline transport via ABC system, periplasmatic (GLYPROabcpp)
   ATP [cytosol] + Glycylproline [periplasm] + Water [cytosol] => ADP [cytosol] + Glycylproline [cytosol] + proton [cytosol] + hydrogenphosphate [cytosol]

88. Glycyl-L-tyrosine diffusion extracellular to periplasm (GLYTYRtex)
   Glycyl-L-tyrosine [extracellular space] <=> Glycyl-L-tyrosine [periplasm]

89. Glycyl-L-tyrosine transport via ABC system, periplasmatic (GLYTYRabcpp)
   ATP [cytosol] + Glycyl-L-tyrosine [periplasm] + Water [cytosol] => ADP [cytosol] + Glycyl-L-tyrosine [cytosol] + proton [cytosol] + hydrogenphosphate [cytosol]

90. Water diffusion extracellular to periplasm (H2Otex)
   Water [extracellular space] <=> Water [periplasm]

91. H2O Transport via Diffusion, periplasmatic (H2Otpp)
   Water [periplasm] <=> Water [cytosol]

92. L-histidine diffusion extracellular to periplasm (HIS_Ltex)
   L-histidine [extracellular space] <=> L-histidine [periplasm]

93. L-histidine reversible transport via proton symport, periplasmatic (HISt2rpp)
   proton [periplasm] + L-histidine [periplasm] <=> proton [cytosol] + L-histidine [cytosol]

94. proton diffusion extracellular to periplasm (Htex)
   proton [extracellular space] <=> proton [periplasm]

95. L-isoleucine diffusion extracellular to periplasm (ILE_Ltex)
   L-isoleucine [extracellular space] <=> L-isoleucine [periplasm]

96. L-isoleucine transport via ABC system, periplasmatic (ILEabcpp)
   ATP [cytosol] + Water [cytosol] + L-isoleucine [periplasm] => ADP [cytosol] + proton [cytosol] + L-isoleucine [cytosol] + hydrogenphosphate [cytosol]

97. L-lactate diffusion extracellular to periplasm (LAC_Ltex)
   L-lactate [extracellular space] <=> L-lactate [periplasm]

98. L-Lactate Reversible Transport via Proton Symport, periplasmatic (L_LACt2rpp)
   proton [periplasm] + L-lactate [periplasm] <=> proton [cytosol] + L-lactate [cytosol]

99. L-leucine diffusion extracellular to periplasm (LEU_Ltex)
   L-leucine [extracellular space] <=> L-leucine [periplasm]

100. L-leucine transport via ABC system, periplasmatic (LEUabcpp)
   ATP [cytosol] + Water [cytosol] + L-leucine [periplasm] => ADP [cytosol] + proton [cytosol] + L-leucine [cytosol] + hydrogenphosphate [cytosol]

101. L-lysine diffusion extracellular to periplasm (LYS_Ltex)
   L-lysine [extracellular space] <=> L-lysine [periplasm]

102. L-lysine transport out via proton antiport reversible, periplasmatic (LYSt3rpp)
   proton [periplasm] + L-lysine [cytosol] <=> proton [cytosol] + L-lysine [periplasm]

103. (S)-malate(2-) diffusion extracellular to periplasm (MAL_Ltex)
   L-malate [extracellular space] <=> L-malate [periplasm]

104. na1[c]/malate symporter, periplasmatic (MALNAtpp)
   L-malate [periplasm] + Sodium [periplasm] <=> L-malate [cytosol] + Sodium [cytosol]

105. L malate transport in via proton symport, periplasmatic (MALt2pp)
   proton [periplasm] + L-malate [periplasm] => proton [cytosol] + L-malate [cytosol]

106. methanol diffusion extracellular to periplasm (MEOHtex)
   methanol [extracellular space] <=> methanol [periplasm]

107. Methanol Diffusion, periplasmatic (MEOHt2pp)
   methanol [periplasm] <=> methanol [cytosol]

108. L-methionyl-L-alanine diffusion extracellular to periplasm (METALAtex)
   L-methionyl-L-alanine [extracellular space] <=> L-methionyl-L-alanine [periplasm]

109. L-methionyl-L-alanine transport via ABC system, periplasmatic (METALAabcpp)
   ATP [cytosol] + Water [cytosol] + L-methionyl-L-alanine [periplasm] => ADP [cytosol] + proton [cytosol] + L-methionyl-L-alanine [cytosol] + hydrogenphosphate [cytosol]

110. L-methionine-R-sulfoxide diffusion extracellular to periplasm (METSOX_R_Ltex)
   L-methionine-R-sulfoxide [extracellular space] <=> L-methionine-R-sulfoxide [periplasm]

111. L-methionine R-oxide transport via ABC system, periplasmatic (METSOX2abcpp)
   ATP [cytosol] + Water [cytosol] + L-methionine-R-sulfoxide [periplasm] => ADP [cytosol] + proton [cytosol] + L-methionine-R-sulfoxide [cytosol] + hydrogenphosphate [cytosol]

112. L-Methionine Sulfoxide diffusion extracellular to periplasm (METSOX_S_Ltex)
   L-Methionine Sulfoxide [extracellular space] <=> L-Methionine Sulfoxide [periplasm]

113. L-methionine S-oxide transport via ABC system, periplasmatic (METSOX1abcpp)
   ATP [cytosol] + Water [cytosol] + L-Methionine Sulfoxide [periplasm] => ADP [cytosol] + proton [cytosol] + L-Methionine Sulfoxide [cytosol] + hydrogenphosphate [cytosol]

114. D-Methionine diffusion extracellular to periplasm (MET_Dtex)
   D-Methionine [extracellular space] <=> D-Methionine [periplasm]

115. D-methionine transport via ABC system, periplasmatic (METDabcpp)
   ATP [cytosol] + Water [cytosol] + D-Methionine [periplasm] => ADP [cytosol] + proton [cytosol] + D-Methionine [cytosol] + hydrogenphosphate [cytosol]

116. L-methionine diffusion extracellular to periplasm (MET_Ltex)
   L-methionine [extracellular space] <=> L-methionine [periplasm]

117. L-methionine transport via ABC system, periplasmatic (METabcpp)
   ATP [cytosol] + Water [cytosol] + L-methionine [periplasm] => ADP [cytosol] + proton [cytosol] + L-methionine [cytosol] + hydrogenphosphate [cytosol]

118. magnesium diffusion extracellular to periplasm (MG2tex)
   magnesium [extracellular space] <=> magnesium [periplasm]

119. magnesium transport via ABC system, periplasmatic (MG2abcpp)
   ATP [cytosol] + Water [cytosol] + magnesium [periplasm] => ADP [cytosol] + proton [cytosol] + magnesium [cytosol] + hydrogenphosphate [cytosol]

120. magnesium transport in/out via permease (no H+), periplasmatic (MGt5pp)
   magnesium [cytosol] <=> magnesium [periplasm]

121. Menaquinone Secretion/ Uptake (Menaquinone 8), periplasmatic (MK8tpp)
   Menaquinone 8 [cytosol] <=> Menaquinone 8 [periplasm]

122. Menaquinone 8 diffusion extracellular to periplasm (MQN8tex)
   Menaquinone 8 [extracellular space] <=> Menaquinone 8 [periplasm]

123. Mn2+ diffusion extracellular to periplasm (MN2tex)
   Mn2+ [extracellular space] <=> Mn2+ [periplasm]

124. manganese transport via ABC system, periplasmatic (MNabcpp)
   ATP [cytosol] + Water [cytosol] + Mn2+ [periplasm] => ADP [cytosol] + proton [cytosol] + Mn2+ [cytosol] + hydrogenphosphate [cytosol]

125. Sodium diffusion extracellular to periplasm (NA1tex)
   Sodium [extracellular space] <=> Sodium [periplasm]

126. sodium transport out via proton antiport, periplasmatic (NAt3pp)
   proton [periplasm] + Sodium [cytosol] => proton [cytosol] + Sodium [periplasm]

127. Nitrosochloramphenicol diffusion extracellular to periplasm (NCHLPHNCLtex)
   Nitrosochloramphenicol [extracellular space] <=> Nitrosochloramphenicol [periplasm]

128. Nitrosochloramphenicol transport, reversible, hypothetical reaction, periplasmatic (tNCAPpp)
   Nitrosochloramphenicol [periplasm] <=> Nitrosochloramphenicol [cytosol]

129. Transport of Ammonium ion, periplasmatic (NH4tbpp)
   Ammonium [periplasm] <=> Ammonium [cytosol]

130. Ammonium diffusion extracellular to periplasm (NH4tex)
   Ammonium [extracellular space] <=> Ammonium [periplasm]

131. NMN diffusion extracellular to periplasm (NMNtex)
   NMN [extracellular space] <=> NMN [periplasm]

132. NMN transport via NMN glycohydrolase, periplasmatic (NMNt7pp), EC 3.2.2.14
   Water [cytosol] + NMN [periplasm] => proton [cytosol] + Nicotinamide [cytosol] + alpha-D-Ribose 5-phosphate [cytosol]

133. Nitrite diffusion extracellular to periplasm (NO2tex)
   Nitrite [extracellular space] <=> Nitrite [periplasm]

134. Nitrate diffusion extracellular to periplasm (NO3tex)
   Nitrate [extracellular space] <=> Nitrate [periplasm]

135. Nitrazepam, Benzalin, Neozepam diffusion extracellular to periplasm (NZPtex)
   Nitrazepam, Benzalin, Neozepam [extracellular space] <=> Nitrazepam, Benzalin, Neozepam [periplasm]

136. Nitrazepam transport, reversible, hypothetical reaction, periplasmatic (tNZPpp)
   Nitrazepam, Benzalin, Neozepam [periplasm] <=> Nitrazepam, Benzalin, Neozepam [cytosol]

137. O2 diffusion extracellular to periplasm (O2tex)
   O2 [extracellular space] <=> O2 [periplasm]

138. O2 Transport (Diffusion), periplasmatic (O2tpp)
   O2 [periplasm] <=> O2 [cytosol]

139. p-Cresol diffusion extracellular to periplasm (PCRESOLtex)
   p-Cresol [extracellular space] <=> p-Cresol [periplasm]

140. p-cresol transport via proton symport, periplasmatic (PCRESOLt2rpp)
   proton [periplasm] + p-Cresol [periplasm] <=> proton [cytosol] + p-Cresol [cytosol]

141. L-phenylalanine diffusion extracellular to periplasm (PHE_Ltex)
   L-phenylalanine [extracellular space] <=> L-phenylalanine [periplasm]

142. Pimelate diffusion extracellular to periplasm (PIMEtex)
   Pimelate [extracellular space] <=> Pimelate [periplasm]

143. pimelate transport via diffusion, reversible, periplasmatic (PIMEtrpp)
   Pimelate [periplasm] <=> Pimelate [cytosol]

144. phosphate transport via ABC system, periplasmatic (PIabcpp)
   ATP [cytosol] + Water [cytosol] + hydrogenphosphate [periplasm] => ADP [cytosol] + proton [cytosol] + 2 hydrogenphosphate [cytosol]

145. PIt6b irreversible, periplasmatic (PIt6bipp)
   proton [periplasm] + hydrogenphosphate [periplasm] => proton [cytosol] + hydrogenphosphate [cytosol]

146. PIt7ir, periplasmatic (PIt7irpp)
   3 Sodium [periplasm] + hydrogenphosphate [periplasm] => 3 Sodium [cytosol] + hydrogenphosphate [cytosol]

147. hydrogenphosphate diffusion extracellular to periplasm (PItex)
   hydrogenphosphate [extracellular space] <=> hydrogenphosphate [periplasm]

148. (R)-Pantothenate diffusion extracellular to periplasm (PNTO_Rtex)
   (R)-Pantothenate [extracellular space] <=> (R)-Pantothenate [periplasm]

149. Pantothenate sodium symporter, periplasmatic (PNTOt4pp)
   Sodium [periplasm] + (R)-Pantothenate [periplasm] => Sodium [cytosol] + (R)-Pantothenate [cytosol]

150. Diphosphate export via proton symport, periplasmatic (PPIt2epp)
   proton [cytosol] + Diphosphate [cytosol] => proton [periplasm] + Diphosphate [periplasm]

151. Diphosphate diffusion extracellular to periplasm (PPItex)
   Diphosphate [extracellular space] <=> Diphosphate [periplasm]

152. L-proline diffusion extracellular to periplasm (PRO_Ltex)
   L-proline [extracellular space] <=> L-proline [periplasm]

153. L-Proline Reversible Transport via Proton Symport, periplasmatic (PROt2rpp)
   proton [periplasm] + L-proline [periplasm] <=> proton [cytosol] + L-proline [cytosol]

154. L-proline export via diffusion, periplasmatic (PROtepp)
   L-proline [cytosol] => L-proline [periplasm]

155. Na+/Proline-L Symporter, periplasmatic (PROt4pp)
   Sodium [periplasm] + L-proline [periplasm] => Sodium [cytosol] + L-proline [cytosol]

156. Pyridoxal diffusion extracellular to periplasm (PYDXtex)
   Pyridoxal [extracellular space] <=> Pyridoxal [periplasm]

157. Transport of Pyridoxal , periplasmatic (PYDXtrpp)
   Pyridoxal [periplasm] <=> Pyridoxal [cytosol]

158. pyruvate diffusion extracellular to periplasm (PYRtex)
   Pyruvate [extracellular space] <=> Pyruvate [periplasm]

159. Transport of Pyruvate Reversible via Proton Symport, periplasmatic (PYRt2rpp)
   proton [periplasm] + Pyruvate [periplasm] <=> proton [cytosol] + Pyruvate [cytosol]

160. L-serine diffusion extracellular to periplasm (SER_Ltex)
   L-serine [extracellular space] <=> L-serine [periplasm]

161. Major Facilitator (Mfs) Tcdb:2.A.18.8.1, periplasmatic (r2471pp)
   proton [periplasm] + L-serine [periplasm] => proton [cytosol] + L-serine [cytosol]

162. Major Facilitator (Mfs) Tcdb:2.A.1.44.1, periplasmatic (r2526pp)
   L-serine [periplasm] <=> L-serine [cytosol]

163. sulfate diffusion extracellular to periplasm (SO4tex)
   sulfate [extracellular space] <=> sulfate [periplasm]

164. sulfate transport in via proton symport, periplasmatic (SO4t2pp)
   proton [periplasm] + sulfate [periplasm] <=> proton [cytosol] + sulfate [cytosol]

165. Succinate diffusion extracellular to periplasm (SUCCtex)
   Succinate [extracellular space] <=> Succinate [periplasm]

166. Succintate transport via proton symport (3 H), periplasmatic (SUCCt2_3pp)
   3 proton [periplasm] + Succinate [periplasm] => 3 proton [cytosol] + Succinate [cytosol]

167. succinate transport via proton symport, periplasmatic (SUCCt2rpp)
   proton [periplasm] + Succinate [periplasm] <=> proton [cytosol] + Succinate [cytosol]

168. L-valine diffusion extracellular to periplasm (VAL_Ltex)
   L-valine [extracellular space] <=> L-valine [periplasm]

169. L-valine transport via ABC system, periplasmatic (VALabcpp)
   ATP [cytosol] + Water [cytosol] + L-valine [periplasm] => ADP [cytosol] + proton [cytosol] + hydrogenphosphate [cytosol] + L-valine [cytosol]